76859.52 (emmamglass/PATHGENN): Valine, leucine and isoleucine degradation
Organism: Fusobacterium animalis
7 reactions and 4 genes.
The model file names no subsystems; reactions are grouped by the subsystem or pathway that their identifiers have in BiGG, VMH, KEGG or MetaCyc, so a group may be only a fragment of its pathway.
Identifiers like fus:HMPREF0409_00162 are KEGG genes, often of other species, which seem to stand in for this genome's matching genes.

1. (S)-Methylmalonate semialdehyde:NAD+ oxidoreductase, EC 1.2.1.3
   3-Oxo-2-methylpropanoate + H2O + NAD <=> Methylmalonate + NADH + 2 H+  (cytosol)
   Genes: fus:HMPREF0409_00162

2. Isovaleryl-Coa Dehydrogenase, EC 1.3.8.4, 1.3.99.10, 1.3.99.3
   Isovaleryl-CoA + FAD <=> Dimethylacryloyl-CoA + FADH2  (cytosol)
   Genes: psyt:DSAG12_01122

3. L-Isoleucine:2-oxoglutarate aminotransferase, EC 2.6.1.42
   2-Oxoglutarate + L-Isoleucine <=> L-Glutamate + 3MOP  (cytosol)

4. 3-methyl-2-oxobutanoate dehydrogenase, 3-Methyl-2-oxopentanoate transforming, EC 1.2.4.4
   TPP + H+ + 3MOP <=> 2-Methyl-1-hydroxybutyl-TPP + CO2  (cytosol)
   Genes: vbl:L21SP4_02476 or sta:STHERM_c19760

5. 3-methyl-2-oxobutanoate dehydrogenase, 4-Methyl-2-oxopentanoate transforming, EC 1.2.4.4
   4MOP + TPP + H+ <=> 3-Methyl-1-hydroxybutyl-TPP + CO2  (cytosol)
   Genes: vbl:L21SP4_02476 or sta:STHERM_c19760

6. 3-methyl-2-oxobutanoate dehydrogenase, 2-Methyl-1-hydroxypropyl-ThPP transforming, EC 1.2.4.4
   2-Methyl-1-hydroxypropyl-TPP + Lipoamide <=> TPP + S-(2-Methylpropionyl)-dihydrolipoamide  (cytosol)
   Genes: vbl:L21SP4_02476 or sta:STHERM_c19760

7. 3-methyl-2-oxobutanoate dehydrogenase, EC 1.2.4.4
   TPP + H+ + 3-Methyl-2-oxobutanoate <=> CO2 + 2-Methyl-1-hydroxypropyl-TPP  (cytosol)
   Genes: vbl:L21SP4_02476 or sta:STHERM_c19760